Lactobacillus rhamnosus HN001 (Tjmoutinho/Lactobacillus): Geraniol degradation
Organism: Lacticaseibacillus rhamnosus HN001
3 reactions and 1 gene.
The model file names no subsystems; reactions are grouped by the subsystem or pathway that their identifiers have in BiGG, VMH, KEGG or MetaCyc, so a group may be only a fragment of its pathway.

reaction | equation | compartment | EC | gene rule | PMID
rxn07875_c: rxn07875 | H2O + NAD + Geranial ⇌ NADH + 2 H+ + Geranic acid | cytosol | 1.2.1.-, 1.2.1.86 | 486408_._6_._peg_._2062 | -
rxn07876_c: rxn07876 | H2O + NAD + (R)-(+)-Citronellal ⇌ NADH + 2 H+ + Citronellate | cytosol | 1.2.1.- | 486408_._6_._peg_._2062 | -
rxn07885_c: rxn07885 | H2O + NAD + (S)-(-)-Citronellal ⇌ NADH + 2 H+ + Citronellate | cytosol | 1.2.1.- | 486408_._6_._peg_._2062 | -